Path2Models BMID000000142308: Alanine, aspartate and glutamate metabolism
Organism: Streptococcus pneumoniae serotype 14 (strain INV200)
22 reactions and 16 genes.
The model assigns no subsystems; reactions are grouped by the KEGG pathway of their KEGG reaction, so a group may be only a fragment of its pathway. Arrows are two-way because the pipeline did not curate directions.

- H2O + L-glutamine zwitterion + 5-phosphoribosyl diphosphate <-> diphosphate(3-) + 5-phosphonato-D-ribosylaminium(1-) + L-glutamate in the intracellular. 5-phosphoribosylamine:diphosphate phospho-alpha-D-ribosyltransferase (glutamate-amidating) (EC 2.4.2.14), encoded by SPNINV200_00460. KEGG R01072.
- H2O + 2 ATP + L-glutamine zwitterion + bicarbonate <-> 2 H(+) + carbamoyl phosphate(2-) + 2 ADP + L-glutamate + phosphate in the intracellular. hydrogen-carbonate:L-glutamine amido-ligase (ADP-forming, carbamate-phosphorylating) (EC 6.3.5.5), encoded by SPNINV200_11640 or SPNINV200_11650. KEGG R00575.
- H(+) + N-carbamoyl-L-aspartate(2-) + phosphate <-> carbamoyl phosphate(2-) + L-aspartate(1-) in the intracellular. carbamoyl-phosphate:L-aspartate carbamoyltransferase (EC 2.1.3.2), encoded by SPNINV200_11660. KEGG R01397.
- H(+) + IMP(2-) + L-aspartate(1-) + GTP <-> 2 H(+) + GDP(2-) + N(6)-(1,2-dicarboxylatoethyl)-AMP(4-) + phosphate in the intracellular. IMP:L-aspartate ligase (GDP-forming) (EC 6.3.4.4), encoded by SPNINV200_00190. KEGG R01135.
- AMP + fumarate(2-) <-> N(6)-(1,2-dicarboxylatoethyl)-AMP(4-) in the intracellular. N6-(1,2-dicarboxyethyl)AMP AMP-lyase (fumarate-forming) (EC 4.3.2.2), encoded by SPNINV200_00550. KEGG R01083.
- H(+) + diphosphate(3-) + AMP + L-asparagine zwitterion <-> NH4(+) + ATP + L-aspartate(1-) in the intracellular. L-aspartate:ammonia ligase (AMP-forming) (EC 6.3.1.1, 6.3.5.4), encoded by SPNINV200_17820 or SPNINV200_01360 or SPNINV200_18090. KEGG R00483.
- H2O + ATP + L-glutamine zwitterion + L-aspartate(1-) <-> H(+) + diphosphate(3-) + AMP + L-asparagine zwitterion + L-glutamate in the intracellular. L-aspartate:L-glutamine amido-ligase (AMP-forming) (EC 6.3.5.4), encoded by SPNINV200_01360 or SPNINV200_17820 or SPNINV200_18090. KEGG R00578.
- NH4(+) + L-aspartate(1-) <-> L-asparagine zwitterion + H2O in the intracellular. L-Asparagine amidohydrolase (EC 3.5.1.1, 3.5.1.38, 3.5.5.4), encoded by SPNINV200_18090 or SPNINV200_01360 or SPNINV200_17820. KEGG R00485.
- pyruvate + L-glutamate <-> 2-oxoglutarate + L-alanine zwitterion in the intracellular. L-Alanine:2-oxoglutarate aminotransferase (EC 2.6.1.2), encoded by SPNINV200_18050. KEGG R00258.
- H2O + NADP(+) + L-glutamate <-> H(+) + NH4(+) + 2-oxoglutarate + NADPH in the intracellular. L-Glutamate:NADP+ oxidoreductase (deaminating) (EC 1.4.1.13, 1.4.1.2, 1.4.1.3, 1.4.1.4), encoded by SPNINV200_11980. KEGG R00248.
- H2O + NAD(+) + L-glutamate <-> H(+) + NADH(2-) + NH4(+) + 2-oxoglutarate in the intracellular. L-glutamate:NAD+ oxidoreductase (deaminating) (EC 1.4.1.2, 1.4.1.3, 1.4.1.4), encoded by SPNINV200_11980. KEGG R00243.
- H(+) + NADH(2-) + 2-oxoglutarate + L-glutamine zwitterion <-> NAD(+) + 2 L-glutamate in the intracellular. L-glutamate:NAD+ oxidoreductase (transaminating) (EC 1.4.1.14), encoded by SPNINV200_11980 or SPNINV200_01360. KEGG R00093.
- H(+) + L-glutamine zwitterion + ADP + phosphate <-> NH4(+) + ATP + L-glutamate in the intracellular. L-Glutamate:ammonia ligase (ADP-forming) (EC 6.3.1.2), encoded by SPNINV200_04450. KEGG R00253.
- L-glutamine zwitterion + beta-D-fructofuranose 6-phosphate(2-) <-> 2-ammonio-2-deoxy-D-glucopyranose 6-phosphate(1-) + L-glutamate in the intracellular. L-glutamine:D-fructose-6-phosphate isomerase (deaminating) (EC 2.6.1.16), encoded by SPNINV200_02470 or SPNINV200_12600. KEGG R00768.
- H2O + L-glutamine zwitterion <-> NH4(+) + L-glutamate in the intracellular. L-Glutamine amidohydrolase (EC 1.4.1.13, 1.4.7.1, 3.5.1.2, 3.5.1.38, 4.3.3.6, 6.3.5.4, 6.3.5.5), encoded by SPNINV200_04450. KEGG R00256.
- H(+) + 2-oxoglutarate + L-glutamine zwitterion + NADPH <-> NADP(+) + 2 L-glutamate in the intracellular. L-Glutamate:NADP+ oxidoreductase (transaminating) (EC 1.4.1.13), encoded by SPNINV200_11980 or SPNINV200_01360. KEGG R00114.
- oxaloacetate + L-glutamate <-> 2-oxoglutarate + L-aspartate(1-) in the intracellular. L-Aspartate:2-oxoglutarate aminotransferase (EC 2.6.1.1), encoded by SPNINV200_18050. KEGG R00355.
- H(+) + diphosphate(3-) + AMP + (N(omega)-L-arginino)succinate(1-) <-> L-citrulline zwitterion + ATP + L-aspartate(1-) in the intracellular. L-Citrulline:L-aspartate ligase (AMP-forming) (EC 6.3.4.5), encoded by SPNINV200_01030. KEGG R01954.
- pyruvate + L-aspartate(1-) <-> L-alanine zwitterion + oxaloacetate in the intracellular. L-alanine:oxaloacetate aminotransferase (EC 2.6.1.12), encoded by SPNINV200_18050. KEGG R00400.
- pyruvate + glycine <-> L-alanine zwitterion + glyoxylate in the intracellular. L-Alanine:glyoxylate aminotransferase (EC 2.6.1.44), encoded by SPNINV200_18050. KEGG R00369.
- H2O + L-alanine zwitterion + NAD(+) <-> H(+) + NADH(2-) + NH4(+) + pyruvate in the intracellular. L-Alanine:NAD+ oxidoreductase (deaminating) (EC 1.4.1.1), encoded by SPNINV200_18050. KEGG R00396.
- 3 H(+) + carbamoyl phosphate(2-) + 2 ADP + phosphate <-> CO(2) + NH4(+) + H2O + 2 ATP in the intracellular. Carbon-dioxide:ammonia ligase (ADP-forming,carbamate-phosphorylating) (EC 6.3.4.16), encoded by SPNINV200_19610. KEGG R00149.